I48 (AGStecher/OMM12-Resource): succinate to cytochrome bo oxidase electron transfer
Organism: Bacteroides caecimuris
6 reactions and 3 genes.

reaction | equation | compartment | EC | gene rule | PMID
fumarate reductase | Fumarate + Menaquinol 8 => Succinate + Menaquinone 8 | cytosol | 1.3.5.1 | (QQR15814_1 or QQR15897_1) and QQR15896_1 | -
fumarate reductase complex (i.e. FRD, involved in anaerobic respiration, repressed in aerobic respiration) | Succinate + Ubiquinone-8 => Fumarate + Ubiquinol-8 | cytosol | 1.3.5.1 | QQR15814_1 or QQR15897_1 | -
fumarate reductase | Fumarate + 2-Demethylmenaquinol 8 => Succinate + 2-Demethylmenaquinone 8 | cytosol | 1.3.5.1 | (QQR15814_1 or QQR15897_1) and QQR15896_1 | -
Succinic dehydrogenase | Succinate + Ubiquinone-6 => Fumarate + Ubiquinol-6 | cytosol | 1.3.5.1 | QQR15814_1 or QQR15897_1 | -
succinate dehydrogenase (menaquinol 7:0 proton) | Fumarate [cytosol] + mql7 [extracellular space] <=> Succinate [cytosol] + Menaquinone 7 [extracellular space] | several | 1.3.5.1 | (QQR15814_1 or QQR15897_1) and QQR15896_1 | -
succinate dehydrogenase (methylmenaquinol 7: 0proton) | Fumarate [cytosol] + methymenaquinol 7 [extracellular space] => Succinate [cytosol] + methylmenaquinone 7 [extracellular space] | several | 1.3.5.1 | (QQR15814_1 or QQR15897_1) and QQR15896_1 | -